One subsystem of AGORA 1.03 Arcobacter butzleri RM4018, a genome-scale metabolic model of Arcobacter butzleri RM4018: 5 reactions and 9 genes.

1. Adenosine phosphosulfate reductase (Menaquinol)
   Menaquinol 8 + Phosphoadenosine phosphosulfate → 2 H+ + Menaquinone 8 + adenosine 3,5-bismonophosphate(4-) + Sulfite  (cytosol)
   Genes: 367737.4.peg.2113

2. Thiosulfate thiol sulfurtransferase
   2 Reduced glutathione + thiosulfate(2-) ⇌ Oxidized glutathione + Hydrogen sulfide + Sulfite  (cytosol)
   Genes: g.1095.peg.1416 or g.1095.peg.5 or g.1095.peg.1999

3. Sulfate adenyltransferase, EC 2.7.7.4
   ATP + GTP + H2O + sulfate → 5-adenylyl sulfate(2-) + GDP + phosphate + Diphosphate  (cytosol)
   Genes: 367737.4.peg.2114 or 367737.4.peg.2115

4. AMP,sulfite:thioredoxin-disulfide oxidoreductase(adenosine-5-phosphosulfate-forming)
   H2O + Phosphoadenosine phosphosulfate + Reduced thioredoxin → AMP + 2 H+ + phosphate + Sulfite + Oxidized thioredoxin  (cytosol)
   Genes: g.1095.peg.1495 and g.1095.peg.1495

5. Thioredoxin reductase (EC 1.8.1.9)
   H+ + NADPH + Oxidized thioredoxin ⇌ NADP+ + Reduced thioredoxin  (cytosol)
   Genes: g.1095.peg.1016 or g.1095.peg.1195

Subsystem: Sulfur metabolism